Chloroalkane and chloroalkene degradation - Staphylococcus aureus subsp. aureus JH1 (MRSA/VSSA)
KEGG pathway sah00625
Organism: Staphylococcus aureus subsp. aureus JH1 (MRSA/VSSA) (Prokaryotes > Bacteria > Bacilli > Staphylococcus)
Projected from a reference pathway through KEGG orthologs, so not all of it need apply to this organism.
Class: Metabolism > Xenobiotics biodegradation and metabolism

## Reactions
  Chloroacetaldehyde => Chloroacetic acid. Chloroacetaldehyde + NAD+ + H2O <=> Chloroacetic acid + NADH + H+ (R05286, EC 1.2.1.3). Catalysed by aldehyde dehydrogenase (NAD+): SaurJH1_2196, SaurJH1_0158.
  trans-3-Chloro-2-propene-1-ol => trans-3-Chloroallyl aldehyde. trans-3-Chloro-2-propene-1-ol + NAD+ <=> trans-3-Chloroallyl aldehyde + NADH + H+ (R05233, EC 1.1.1.1). Catalysed by acetaldehyde dehydrogenase / alcohol dehydrogenase: SaurJH1_0139; alcohol dehydrogenase, propanol-preferring: SaurJH1_0643.
  trans-3-Chloroallyl aldehyde => trans-3-Chloroacrylic acid. trans-3-Chloroallyl aldehyde + H2O <=> trans-3-Chloroacrylic acid + 2 H+ (R05237, EC 1.2.1.3). Catalysed by aldehyde dehydrogenase (NAD+): SaurJH1_2196, SaurJH1_0158.
  cis-3-Chloro-2-propene-1-ol => cis-3-Chloroallyl aldehyde. cis-3-Chloro-2-propene-1-ol + NAD+ <=> cis-3-Chloroallyl aldehyde + NADH + H+ (R05234, EC 1.1.1.1). Catalysed by acetaldehyde dehydrogenase / alcohol dehydrogenase: SaurJH1_0139; alcohol dehydrogenase, propanol-preferring: SaurJH1_0643.
  cis-3-Chloroallyl aldehyde => cis-3-Chloroacrylic acid. cis-3-Chloroallyl aldehyde + H2O <=> cis-3-Chloroacrylic acid + 2 H+ (R05238, EC 1.2.1.3). Catalysed by aldehyde dehydrogenase (NAD+): SaurJH1_2196, SaurJH1_0158.
